A KEGG organism pathway
Organism: Shouchella clausii (Prokaryotes > Bacteria > Bacilli > Shouchella) (part 7 of 8)
The steps and any description are KEGG's general ones. This genome's genes are matched to them by orthology.

Further reactions
* UDP-N-acetylmuramoyl-L-alanyl-gamma-D-glutamyl-meso-2,6-diaminopimelate <=> UDP-N-acetylmuramoyl-L-alanyl-D-glutamyl-6-carboxy-L-lysyl-D-alanyl-D-alanine. ATP + UDP-N-acetylmuramoyl-L-alanyl-gamma-D-glutamyl-meso-2,6-diaminopimelate + D-Alanyl-D-alanine <=> ADP + Orthophosphate + UDP-N-acetylmuramoyl-L-alanyl-D-glutamyl-6-carboxy-L-lysyl-D-alanyl-D-alanine (R04617, EC 6.3.2.10). Catalysed by UDP-N-acetylmuramoyl-tripeptide--D-alanyl-D-alanine ligase: murF (ABC2359).
* UDP-N-acetylmuramoyl-L-alanyl-D-glutamyl-6-carboxy-L-lysyl-D-alanyl-D-alanine <=> Undecaprenyl-diphospho-N-acetylmuramoyl-L-alanyl-D-glutamyl-meso-2,6-diaminopimeloyl-D-alanyl-D-alanine. UDP-N-acetylmuramoyl-L-alanyl-D-glutamyl-6-carboxy-L-lysyl-D-alanyl-D-alanine + di-trans,poly-cis-Undecaprenyl phosphate <=> UMP + Undecaprenyl-diphospho-N-acetylmuramoyl-L-alanyl-D-glutamyl-meso-2,6-diaminopimeloyl-D-alanyl-D-alanine (R05630, EC 2.7.8.13). Catalysed by phospho-N-acetylmuramoyl-pentapeptide-transferase: mraY (ABC2358).
* Undecaprenyl-diphospho-N-acetylmuramoyl-L-alanyl-D-glutamyl-meso-2,6-diaminopimeloyl-D-alanyl-D-alanine <=> Undecaprenyl-diphospho-N-acetylmuramoyl-(N-acetylglucosamine)-L-alanyl-D-glutamyl-meso-2,6-diaminopimeloyl-D-alanyl-D-alanine. Undecaprenyl-diphospho-N-acetylmuramoyl-L-alanyl-D-glutamyl-meso-2,6-diaminopimeloyl-D-alanyl-D-alanine + UDP-N-acetyl-alpha-D-glucosamine <=> Undecaprenyl-diphospho-N-acetylmuramoyl-(N-acetylglucosamine)-L-alanyl-D-glutamyl-meso-2,6-diaminopimeloyl-D-alanyl-D-alanine + UDP (R05032, EC 2.4.1.227). Catalysed by UDP-N-acetylglucosamine--N-acetylmuramyl-(pentapeptide) pyrophosphoryl-undecaprenol N-acetylglucosamine transferase: murG (ABC0086).
* Sucrose <=> D-Glucose + D-Fructose. Sucrose + H2O <=> D-Fructose + D-Glucose (R00801, EC 3.2.1.20, 3.2.1.26). Catalysed by alpha-glucosidase: ABC0298; beta-fructofuranosidase: sacA (ABC1455), ABC3115, ABC3765.
* alpha,alpha'-Trehalose 6-phosphate <=> D-Glucose. H2O + alpha,alpha'-Trehalose 6-phosphate <=> D-Glucose + D-Glucose 6-phosphate (R00837, EC 3.2.1.122, 3.2.1.93). Catalysed by trehalose-6-phosphate hydrolase: treA (ABC1264); maltose-6'-phosphate glucosidase: glvA (ABC3581).
* Cellobiose <=> D-Glucose. Cellobiose + H2O <=> 2 D-Glucose (R00306, EC 3.2.1.21). Catalysed by beta-glucosidase: ABC1454.
* Cellodextrin <=> Cellobiose. Cellodextrin + (n-2) H2O <=> (n-2) D-Glucose + Cellobiose (R02887, EC 3.2.1.21). Catalysed by beta-glucosidase: ABC1454.
* beta-D-Glucoside <=> D-Glucose. beta-D-Glucoside + H2O <=> D-Glucose + ROH (R03527, EC 3.2.1.21). Catalysed by beta-glucosidase: ABC1454.
* D-Glucuronolactone <=> D-Glucarate. D-Glucuronolactone + NAD+ + 2 H2O <=> D-Glucarate + NADH + H+ (R02957, EC 1.2.1.3). Catalysed by aldehyde dehydrogenase (NAD+): dhaS, ABC1279.
* 5-Dehydro-4-deoxy-D-glucarate <=> 2,5-Dioxopentanoate. 5-Dehydro-4-deoxy-D-glucarate <=> 2,5-Dioxopentanoate + H2O + CO2 (R02279, EC 4.2.1.41). Catalysed by 5-dehydro-4-deoxyglucarate dehydratase: ABC0471.
* 2,5-Dioxopentanoate <=> 2-Oxoglutarate. 2,5-Dioxopentanoate + NAD+ + H2O <=> 2-Oxoglutarate + NADH + H+ (R11768, EC 1.2.1.-). Catalysed by alpha-ketoglutaric semialdehyde dehydrogenase: ABC0470, ABC1114, ABC3014, ABC3810.
* L-Xylulose <=> L-Xylulose 1-phosphate. ATP + L-Xylulose <=> ADP + L-Xylulose 1-phosphate (R01902, EC 2.7.1.5). Catalysed by rhamnulokinase: ABC0374.
* L-Arabinose <=> L-Ribulose (R01761, EC 5.3.1.4). Catalysed by L-arabinose isomerase: araA (ABC0408).
* O-Succinyl-L-homoserine <=> 2-Oxobutanoate. O-Succinyl-L-homoserine + H2O <=> 2-Oxobutanoate + Succinate + Ammonia (R00999, EC 2.5.1.48). Catalysed by cystathionine gamma-synthase: ABC0021, metI.
* O-Succinyl-L-homoserine <=> L-Homocysteine. O-Succinyl-L-homoserine + Hydrogen sulfide <=> L-Homocysteine + Succinate (R01288, EC 2.5.1.48). Catalysed by cystathionine gamma-synthase: ABC0021, metI.
* Indole-3-acetaldehyde <=> Indole-3-acetate. Indole-3-acetaldehyde + NAD+ + H2O <=> Indole-3-acetate + NADH + H+ (R02678, EC 1.2.1.3). Catalysed by aldehyde dehydrogenase (NAD+): dhaS, ABC1279.
* (Indol-3-yl)acetamide <=> Indole-3-acetate. (Indol-3-yl)acetamide + H2O <=> Indole-3-acetate + Ammonia (R03096, EC 3.5.1.4). Catalysed by amidase: ABC2593, ABC3731.
* L-Formylkynurenine <=> Formylanthranilate. L-Formylkynurenine + H2O <=> Formylanthranilate + L-Alanine (R03936, EC 3.7.1.3). Catalysed by kynureninase: ABC0651.
* Formylanthranilate <=> Anthranilate. Formylanthranilate + H2O <=> Formate + Anthranilate (R00988, EC 3.5.1.9). Catalysed by arylformamidase: ABC0652.
* Anthranilate <=> L-Kynurenine. L-Kynurenine + H2O <=> Anthranilate + L-Alanine (R00987, EC 3.7.1.3). Catalysed by kynureninase: ABC0651.
* 3-Hydroxyanthranilate <=> Cinnavalininate. 2 3-Hydroxyanthranilate + 4 Oxygen <=> Cinnavalininate + 2 Superoxide + 2 Hydrogen peroxide + 2 H+ (R02670, EC 1.11.1.6). Catalysed by catalase: ABC1283, katX (ABC3969).
* Nicotinate D-ribonucleotide <=> Nicotinate. Nicotinate D-ribonucleotide + Diphosphate + ADP + Orthophosphate <=> Nicotinate + 5-Phospho-alpha-D-ribose 1-diphosphate + ATP + H2O + H+ (R01724, EC 6.3.4.21). Catalysed by nicotinate phosphoribosyltransferase: ABC3966.
* Nicotinate D-ribonucleotide <=> Nicotinate D-ribonucleoside. Nicotinate D-ribonucleotide + H2O <=> Nicotinate D-ribonucleoside + Orthophosphate (R03346, EC 3.1.3.5). Catalysed by 5'-nucleotidase: ABC2957; 5'-nucleotidase / UDP-sugar diphosphatase: ABC0966.
* Nicotinate D-ribonucleoside <=> Nicotinate. Nicotinate D-ribonucleoside + Orthophosphate <=> Nicotinate + alpha-D-Ribose 1-phosphate + H+ (R02295, EC 2.4.2.1). Catalysed by purine-nucleoside phosphorylase: pupG; purine-nucleoside phosphorylase: deoD.
* NAD+ <=> NADP+. ATP + NAD+ <=> ADP + NADP+ (R00104, EC 2.7.1.23). Catalysed by NAD+ kinase: ABC2519.
* NAD+ <=> Nicotinamide. NAD+ + Histone N6-acetyl-L-lysine + H2O <=> Nicotinamide + Histone-L-lysine + O-Acetyl-ADP-ribose + H+ (R10633, EC 2.3.1.286). Catalysed by NAD-dependent protein deacetylase/lipoamidase: ABC0638.
* NAD+ <=> Nicotinamide. NAD+ + Protein N6-acetyl-L-lysine + H2O <=> Nicotinamide + Protein lysine + O-Acetyl-ADP-ribose + H+ (R10634, EC 2.3.1.286). Catalysed by NAD-dependent protein deacetylase/lipoamidase: ABC0638.
* dGDP <=> dGTP. dGTP + Pyruvate <=> dGDP + Phosphoenolpyruvate (R01858, EC 2.7.1.40). Catalysed by pyruvate kinase: pykA.
* dGDP <=> dGMP. ATP + dGMP <=> ADP + dGDP (R02090, EC 2.7.4.8). Catalysed by guanylate kinase: gmk.
* dCDP <=> dCMP. ATP + dCMP <=> ADP + dCDP (R01665, EC 2.7.4.25). Catalysed by CMP/dCMP kinase: cmk.
* 4-Methyl-2-oxopentanoate <=> L-Leucine. L-Leucine + H2O + NAD+ <=> 4-Methyl-2-oxopentanoate + Ammonia + NADH + H+ (R01088, EC 1.4.1.9). Catalysed by leucine dehydrogenase: bcd.
* Links Enzyme N6-(lipoyl)lysine + 4-Methyl-2-oxopentanoate and [Dihydrolipoyllysine-residue (2-methylpropanoyl)transferase] S-(3-methylbutanoyl)dihydrolipoyllysine. 4-Methyl-2-oxopentanoate + Enzyme N6-(lipoyl)lysine <=> [Dihydrolipoyllysine-residue (2-methylpropanoyl)transferase] S-(3-methylbutanoyl)dihydrolipoyllysine + CO2 (R01702, EC 1.2.4.4). Catalysed by 2-oxoisovalerate dehydrogenase E1 component subunit alpha: bkdA1; 2-oxoisovalerate dehydrogenase E1 component subunit beta: bkdA2.
* 1,4-beta-D-Mannan <=> D-Mannose. 1,4-beta-D-Mannan + (n-1) H2O <=> n D-Mannose (R01332, EC 3.2.1.78). Catalysed by mannan endo-1,4-beta-mannosidase: ABC0320.
* L-Alanine <=> Pyruvate. L-Alanine + NAD+ + H2O <=> Pyruvate + Ammonia + NADH + H+ (R00396, EC 1.4.1.1). Catalysed by alanine dehydrogenase: ald (ABC0767).
* L-Alanine <=> D-Alanine (R00401, EC 5.1.1.1). Catalysed by alanine racemase: dal (ABC0807).
* 2,3-Dihydroxytoluene <=> 2-Hydroxy-6-keto-2,4-heptadienoate. 2,3-Dihydroxytoluene + Oxygen <=> 2-Hydroxy-6-keto-2,4-heptadienoate (R04089, EC 1.13.11.2). Catalysed by catechol 2,3-dioxygenase: ABC0839.
* Formate <=> CO2. Formate + NAD+ <=> H+ + CO2 + NADH (R00519, EC 1.17.1.9). Catalysed by formate dehydrogenase major subunit: ABC0900.
* Formate <=> Oxalate. Oxalate <=> Formate + CO2 (R00522, EC 4.1.1.2). Catalysed by oxalate decarboxylase: ABC0838.
* N(omega)-Hydroxyarginine <=> Nitric oxide. 2 N(omega)-Hydroxyarginine + Reduced flavodoxin + 2 Oxygen <=> 2 L-Citrulline + 2 Nitric oxide + Oxidized flavodoxin + 2 H2O (R11713, EC 1.14.14.47). Catalysed by nitric-oxide synthase, bacterial: ABC1267.
* 4-Guanidinobutanamide <=> 4-Guanidinobutanoate. 4-Guanidinobutanamide + H2O <=> 4-Guanidinobutanoate + Ammonia (R03180, EC 3.5.1.4). Catalysed by amidase: ABC2593, ABC3731.
* L-Arginine <=> D-Arginine (R00567, EC 5.1.1.10). Catalysed by amino-acid racemase: racX.
* D-Arginine <=> 5-Guanidino-2-oxopentanoate. D-Arginine + 2-Oxo acid <=> 5-Guanidino-2-oxopentanoate + D-Amino acid (R02924, EC 2.6.1.21). Catalysed by D-alanine transaminase: dat.
* L-Arginine <=> N(omega)-Hydroxyarginine. 2 L-Arginine + 2 Reduced flavodoxin + 2 Oxygen <=> 2 N(omega)-Hydroxyarginine + 2 Oxidized flavodoxin + 2 H2O (R11712, EC 1.14.14.47). Catalysed by nitric-oxide synthase, bacterial: ABC1267.
* L-Citrulline <=> L-Arginine. 2 L-Arginine + 3 Reduced flavodoxin + 4 Oxygen <=> 2 L-Citrulline + 2 Nitric oxide + 3 Oxidized flavodoxin + 4 H2O (R11711, EC 1.14.14.47). Catalysed by nitric-oxide synthase, bacterial: ABC1267.
* Indole <=> L-Tryptophan. L-Serine + Indole <=> L-Tryptophan + H2O (R00674, EC 4.2.1.20). Catalysed by tryptophan synthase alpha chain: trpA; tryptophan synthase beta chain: trpB.
* Pyridoxamine phosphate <=> Pyridoxamine. ATP + Pyridoxamine <=> ADP + Pyridoxamine phosphate (R02493, EC 2.7.1.35). Catalysed by pyridoxine kinase: thiD.
* D-Gluconic acid <=> 6-Phospho-D-gluconate. ATP + D-Gluconic acid <=> ADP + 6-Phospho-D-gluconate (R01737, EC 2.7.1.12). Catalysed by gluconokinase: gntK (ABC2000).
* 2-Dehydro-3-deoxy-D-gluconate <=> (4S)-4,6-Dihydroxy-2,5-dioxohexanoate. 2-Dehydro-3-deoxy-D-gluconate + NAD+ <=> (4S)-4,6-Dihydroxy-2,5-dioxohexanoate + NADH + H+ (R01542, EC 1.1.1.127). Catalysed by 2-dehydro-3-deoxy-D-gluconate 5-dehydrogenase: kduD (ABC0993), ABC1038, ABC1041.
* O-Phospho-L-serine <=> L-Cysteine. O-Phospho-L-serine + Hydrogen sulfide <=> L-Cysteine + Orthophosphate (R07274, EC 2.5.1.47). Catalysed by cysteine synthase: cysK, ABC2792.
* Thiamine <=> 5-(2-Hydroxyethyl)-4-methylthiazole + 4-Amino-5-hydroxymethyl-2-methylpyrimidine. Thiamine + H2O <=> 4-Amino-5-hydroxymethyl-2-methylpyrimidine + 5-(2-Hydroxyethyl)-4-methylthiazole + H+ (R02133, EC 3.5.99.2). Catalysed by thiaminase (transcriptional activator TenA): tenA (ABC0669), ABC0756.
* N-Formyl-4-amino-5-aminomethyl-2-methylpyrimidine <=> 4-Amino-5-aminomethyl-2-methylpyrimidine. N-Formyl-4-amino-5-aminomethyl-2-methylpyrimidine + H2O <=> 4-Amino-5-aminomethyl-2-methylpyrimidine + Formate (R11313, EC 3.5.1.-). Catalysed by formylaminopyrimidine deformylase: ABC0668.
* 4-Amino-5-aminomethyl-2-methylpyrimidine <=> 4-Amino-5-hydroxymethyl-2-methylpyrimidine. 4-Amino-5-aminomethyl-2-methylpyrimidine + H2O <=> 4-Amino-5-hydroxymethyl-2-methylpyrimidine + Ammonia (R09993, EC 3.5.99.2). Catalysed by thiaminase (transcriptional activator TenA): tenA, ABC0756.
* Thymine <=> Thymidine. Thymidine + Orthophosphate <=> Thymine + 2-Deoxy-D-ribose 1-phosphate (R01570, EC 2.4.2.2). Catalysed by pyrimidine-nucleoside phosphorylase: pdp.
* Thymidine <=> dTMP. ATP + Thymidine <=> ADP + dTMP (R01567, EC 2.7.1.21). Catalysed by thymidine kinase: tdk (ABC3877).
* dTTP <=> dTMP. dTTP + H2O <=> dTMP + Diphosphate (R11323, EC 3.6.1.-). Catalysed by nucleoside triphosphate pyrophosphatase: maf.
* Thymidine <=> dTMP. dTMP + H2O <=> Thymidine + Orthophosphate (R01569, EC 3.1.3.5). Catalysed by 5'-nucleotidase: ABC2957; 5'-nucleotidase / UDP-sugar diphosphatase: ABC0966.
* 3-Hydroxypimeloyl-CoA <=> 3-Oxopimeloyl-CoA. 3-Hydroxypimeloyl-CoA + NAD+ <=> 3-Oxopimeloyl-CoA + NADH + H+ (R05305, EC 1.1.1.35). Catalysed by 3-hydroxyacyl-CoA dehydrogenase: ABC2990.
* 3-Oxopimeloyl-CoA <=> Glutaryl-CoA. 3-Oxopimeloyl-CoA + CoA <=> Glutaryl-CoA + Acetyl-CoA (R05586, EC 2.3.1.16). Catalysed by acetyl-CoA acyltransferase: ABC2989.
* Biotin <=> Biotinyl-5'-AMP. ATP + Biotin <=> Diphosphate + Biotinyl-5'-AMP (R01074, EC 6.3.4.15). Catalysed by BirA family transcriptional regulator, biotin operon repressor / biotin---[acetyl-CoA-carboxylase] ligase: birA (ABC2068).
* Biotinyl-5'-AMP <=> Holo-[carboxylase]. Biotinyl-5'-AMP + Apo-[carboxylase] <=> AMP + Holo-[carboxylase] (R05145, EC 6.3.4.15). Catalysed by BirA family transcriptional regulator, biotin operon repressor / biotin---[acetyl-CoA-carboxylase] ligase: birA.
* Allantoate <=> (S)-Ureidoglycine. Allantoate + H2O <=> (S)-Ureidoglycine + Ammonia + CO2 (R02423, EC 3.5.3.9). Catalysed by allantoate deiminase: ABC3483, pucH (ABC3738).
* HCO3- <=> CO2. HCO3- + H+ <=> CO2 + H2O (R10092, EC 4.2.1.1). Catalysed by carbonic anhydrase: ABC2875; carbonic anhydrase: ABC3182; carbonic anhydrase: ABC2877.
* (S)-Ureidoglycine <=> Glycine. (S)-Ureidoglycine + Glyoxylate <=> Glycine + Oxalureate (R10908, EC 2.6.1.112). Catalysed by (S)-ureidoglycine---glyoxylate transaminase: pucG (ABC3739).
* Starch <=> Dextrin. Starch <=> Dextrin + Maltose (R02112, EC 3.2.1.1, 3.2.1.133). Catalysed by alpha-amylase: ABC1611; cyclomaltodextrinase / maltogenic alpha-amylase / neopullulanase: ABC4031.
* Cyclomaltodextrin <=> Maltodextrin. Cyclomaltodextrin + H2O <=> Maltodextrin (R03122, EC 3.2.1.54). Catalysed by cyclomaltodextrinase / maltogenic alpha-amylase / neopullulanase: ABC4031.
* Maltodextrin <=> Maltose. Maltodextrin + H2O <=> Maltose (R11262, EC 3.2.1.1, 3.2.1.133). Catalysed by alpha-amylase: ABC1611; cyclomaltodextrinase / maltogenic alpha-amylase / neopullulanase: ABC4031.
* Maltose <=> D-Glucose. Maltose + H2O <=> 2 D-Glucose (R00028, EC 3.2.1.20). Catalysed by alpha-glucosidase: ABC0298.
* S-Adenosyl-L-homocysteine <=> S-Inosyl-L-homocysteine. S-Adenosyl-L-homocysteine + H2O <=> S-Inosyl-L-homocysteine + Ammonia (R00193, EC 3.5.4.28). Catalysed by 5-methylthioadenosine/S-adenosylhomocysteine deaminase: ABC2062, ABC3327.
* 4a-Hydroxytetrahydrobiopterin <=> Dihydrobiopterin. 4a-Hydroxytetrahydrobiopterin <=> Dihydrobiopterin + H2O (R04734, EC 4.2.1.96). Catalysed by 4a-hydroxytetrahydrobiopterin dehydratase: ABC4006.
* Tetrahydrobiopterin <=> 7,8-Dihydrobiopterin. Tetrahydrobiopterin + NADP+ <=> 7,8-Dihydrobiopterin + NADPH + H+ (R11765, EC 1.5.1.3). Catalysed by dihydrofolate reductase: dfrA.
* Naringenin <=> Naringenin 7-O-beta-D-glucoside. Naringenin 7-O-beta-D-glucoside + H2O <=> Naringenin + beta-D-Glucose (R13081, EC 3.2.1.21). Catalysed by beta-glucosidase: ABC1454.
* Ectoine <=> 5-Hydroxyectoine. Ectoine + 2-Oxoglutarate + Oxygen <=> 5-Hydroxyectoine + Succinate + CO2 (R08050, EC 1.14.11.55). Catalysed by ectoine hydroxylase: ABC3489.
* (S)-4-Hydroxymandelonitrile <=> Dhurrin. Dhurrin + H2O <=> (S)-4-Hydroxymandelonitrile + beta-D-Glucose (R10035, EC 3.2.1.21). Catalysed by beta-glucosidase: ABC1454.
* Reduced FMN <=> FMN. Reduced FMN + NADP+ <=> FMN + NADPH + H+ (R05706, EC 1.5.1.38). Catalysed by FMN reductase: ABC0597, ABC3399.
* Reduced FMN <=> Prenylated FMNH2. Dimethylallyl phosphate + Reduced FMN <=> Prenylated FMNH2 + Orthophosphate (R11225, EC 2.5.1.129). Catalysed by flavin prenyltransferase: ABC0633.
* L-Ribulose 5-phosphate <=> L-Ribulose. ATP + L-Ribulose <=> ADP + L-Ribulose 5-phosphate (R02439, EC 2.7.1.16). Catalysed by L-ribulokinase: araB.
* S-(Hydroxymethyl)glutathione <=> S-Formylglutathione. S-(Hydroxymethyl)glutathione + NAD+ <=> S-Formylglutathione + NADH + H+ (R06983, EC 1.1.1.284). Catalysed by S-(hydroxymethyl)glutathione dehydrogenase / alcohol dehydrogenase: ABC3413, adhB.
* Molybdoenzyme molybdenum cofactor <=> Guanylyl molybdenum cofactor. Molybdoenzyme molybdenum cofactor + GTP <=> Guanylyl molybdenum cofactor + Diphosphate (R11581, EC 2.7.7.77). Catalysed by molybdenum cofactor guanylyltransferase: mobA (ABC0892).
* Molybdoenzyme molybdenum cofactor <=> Cytidylyl molybdenum cofactor. Molybdoenzyme molybdenum cofactor + CTP <=> Cytidylyl molybdenum cofactor + Diphosphate (R11582, EC 2.7.7.76). Catalysed by molybdenum cofactor cytidylyltransferase: pucD.
* Dopamine <=> 3-Methoxytyramine. S-Adenosyl-L-methionine + Dopamine <=> S-Adenosyl-L-homocysteine + 3-Methoxytyramine (R04301, EC 2.1.1.6). Catalysed by catechol O-methyltransferase: ABC3709.
* Homovanillate <=> 3,4-Dihydroxyphenylacetate. S-Adenosyl-L-methionine + 3,4-Dihydroxyphenylacetate <=> S-Adenosyl-L-homocysteine + Homovanillate (R03304, EC 2.1.1.6). Catalysed by catechol O-methyltransferase: ABC3709.
* 5-Oxoproline <=> L-Glutamate. ATP + 5-Oxoproline + 2 H2O <=> ADP + Orthophosphate + L-Glutamate (R00251, EC 3.5.2.9). Catalysed by 5-oxoprolinase (ATP-hydrolysing) subunit A: ABC3770.
* Propanoate <=> Propanoyl-CoA. ATP + Propanoate + CoA <=> AMP + Diphosphate + Propanoyl-CoA (R00925, EC 6.2.1.1). Catalysed by acetyl-CoA synthetase: acsA, ABC3255.
* Propanoate <=> Propanoyl phosphate. ATP + Propanoate <=> ADP + Propanoyl phosphate (R01353, EC 2.7.2.1). Catalysed by acetate kinase: ackA.
* D-Tagatose 6-phosphate <=> D-Tagatose 1,6-bisphosphate. D-Tagatose 6-phosphate + ATP <=> D-Tagatose 1,6-bisphosphate + ADP (R03236, EC 2.7.1.11). Catalysed by 6-phosphofructokinase 1: pfk, ABC3502.
* D-Tagatose 1,6-bisphosphate <=> D-Glyceraldehyde 3-phosphate. D-Tagatose 1,6-bisphosphate <=> Glycerone phosphate + D-Glyceraldehyde 3-phosphate (R01069, EC 4.1.2.40). Catalysed by tagatose 1,6-diphosphate aldolase GatY/KbaY: ABC3195, ABC3568.
* D-Tagatose 6-phosphate <=> D-Tagatose 1,6-bisphosphate. CTP + D-Tagatose 6-phosphate <=> CDP + D-Tagatose 1,6-bisphosphate (R03237, EC 2.7.1.11). Catalysed by 6-phosphofructokinase 1: pfk, ABC3502.
* D-Tagatose 6-phosphate <=> D-Tagatose 1,6-bisphosphate. UTP + D-Tagatose 6-phosphate <=> UDP + D-Tagatose 1,6-bisphosphate (R03238, EC 2.7.1.11). Catalysed by 6-phosphofructokinase 1: pfk, ABC3502.
* D-Tagatose 6-phosphate <=> D-Tagatose 1,6-bisphosphate. ITP + D-Tagatose 6-phosphate <=> IDP + D-Tagatose 1,6-bisphosphate (R03239, EC 2.7.1.11). Catalysed by 6-phosphofructokinase 1: pfk, ABC3502.
* myo-Inositol 4-phosphate <=> myo-Inositol. myo-Inositol 4-phosphate + H2O <=> myo-Inositol + Orthophosphate (R01186, EC 3.1.3.25). Catalysed by myo-inositol-1(or 4)-monophosphatase: ABC2404.
* Glycerone <=> Glycerone phosphate. Phosphoenolpyruvate + Glycerone <=> Pyruvate + Glycerone phosphate (R01012, EC 2.7.1.121). Catalysed by phosphoenolpyruvate---glycerone phosphotransferase subunit DhaK: ABC0952, ABC3610; phosphoenolpyruvate---glycerone phosphotransferase subunit DhaL: ABC0953, ABC3609; phosphoenolpyruvate---glycerone phosphotransferase subunit DhaM: ABC0954.
* Glycerone <=> Glycerol. Glycerol + NAD+ <=> Glycerone + NADH + H+ (R01034, EC 1.1.1.6). Catalysed by glycerol dehydrogenase: ABC0560.
* 4-Aminobutyraldehyde <=> 4-Aminobutanoate. 4-Aminobutyraldehyde + NADP+ + H2O <=> 4-Aminobutanoate + NADPH + H+ (R01986, EC 1.2.1.3). Catalysed by aldehyde dehydrogenase (NAD+): dhaS, ABC1279.
* 4-Aminobutyraldehyde <=> 4-Aminobutanoate. 4-Aminobutyraldehyde + NAD+ + H2O <=> 4-Aminobutanoate + NADH + H+ (R02549, EC 1.2.1.3). Catalysed by aldehyde dehydrogenase (NAD+): dhaS, ABC1279.
* 5-Hydroxy-N-formylkynurenine <=> 5-Hydroxykynurenine. 5-Hydroxy-N-formylkynurenine + H2O <=> 5-Hydroxykynurenine + Formate (R04911, EC 3.5.1.9). Catalysed by arylformamidase: ABC0652.
* L-Adrenaline <=> L-Metanephrine. S-Adenosyl-L-methionine + L-Adrenaline <=> S-Adenosyl-L-homocysteine + L-Metanephrine (R02920, EC 2.1.1.6). Catalysed by catechol O-methyltransferase: ABC3709.
* 3,4-Dihydroxymandelaldehyde <=> 3,4-Dihydroxyphenylethyleneglycol. 3,4-Dihydroxyphenylethyleneglycol + NAD+ <=> 3,4-Dihydroxymandelaldehyde + NADH + H+ (R04880, EC 1.1.1.1). Catalysed by S-(hydroxymethyl)glutathione dehydrogenase / alcohol dehydrogenase: ABC3413, adhB; alcohol dehydrogenase, propanol-preferring: adhA.
* 3,4-Dihydroxyphenylethyleneglycol <=> 3-Methoxy-4-hydroxyphenylethyleneglycol. S-Adenosyl-L-methionine + 3,4-Dihydroxyphenylethyleneglycol <=> S-Adenosyl-L-homocysteine + 3-Methoxy-4-hydroxyphenylethyleneglycol (R04881, EC 2.1.1.6). Catalysed by catechol O-methyltransferase: ABC3709.
* 3,4-Dihydroxymandelate <=> 3-Methoxy-4-hydroxymandelate. S-Adenosyl-L-methionine + 3,4-Dihydroxymandelate <=> S-Adenosyl-L-homocysteine + 3-Methoxy-4-hydroxymandelate (R04887, EC 2.1.1.6). Catalysed by catechol O-methyltransferase: ABC3709.
* L-Noradrenaline <=> L-Normetanephrine. S-Adenosyl-L-methionine + L-Noradrenaline <=> S-Adenosyl-L-homocysteine + L-Normetanephrine (R02534, EC 2.1.1.6). Catalysed by catechol O-methyltransferase: ABC3709.
* Creatinine <=> N-Methylhydantoin. Creatinine + H2O <=> N-Methylhydantoin + Ammonia (R02922, EC 3.5.4.21). Catalysed by cytosine/creatinine deaminase: ABC4032.
* L-Glutamate 5-semialdehyde <=> L-Glutamate. L-Glutamate 5-semialdehyde + NAD+ + H2O <=> L-Glutamate + NADH + H+ (R00245, EC 1.2.1.88). Catalysed by 1-pyrroline-5-carboxylate dehydrogenase: ABC0965.
* 3'-Phosphoadenylyl sulfate <=> Adenylyl sulfate. 3'-Phosphoadenylyl sulfate + H2O <=> Adenylyl sulfate + Orthophosphate (R00508, EC 3.1.3.7). Catalysed by bifunctional oligoribonuclease and PAP phosphatase NrnA: ABC2727.
* Galactitol <=> Galactitol 1-phosphate. Galactitol + Protein N(pi)-phospho-L-histidine <=> Galactitol 1-phosphate + Protein histidine (R05570, EC 2.7.1.200). Catalysed by galactitol PTS system EIIA component: ABC3347, ABC3572; galactitol PTS system EIIB component: ABC3346, ABC3571; galactitol PTS system EIIC component: ABC3345, ABC3570.
* D-Galactose <=> D-Tagatose (R13545, EC 5.3.1.4). Catalysed by L-arabinose isomerase: araA.
* Arabinan <=> L-Arabinose. Arabinan + H2O <=> Arabinan + L-Arabinose (R01762, EC 3.2.1.55). Catalysed by alpha-L-arabinofuranosidase: abfA (ABC0397), xsa (ABC3371).
* Raffinose <=> Sucrose. Raffinose + H2O <=> D-Galactose + Sucrose (R01103, EC 3.2.1.22). Catalysed by alpha-galactosidase: melA (ABC0732).
* Raffinose <=> Melibiose. Raffinose + H2O <=> Melibiose + D-Fructose (R02410, EC 3.2.1.26). Catalysed by beta-fructofuranosidase: sacA, ABC3115, ABC3765.
* Melibiose <=> D-Glucose. Melibiose + H2O <=> D-Galactose + D-Glucose (R01101, EC 3.2.1.22). Catalysed by alpha-galactosidase: melA.
* Stachyose <=> D-Gal alpha 1->6D-Gal alpha 1->6D-Glucose. Stachyose + H2O <=> D-Gal alpha 1->6D-Gal alpha 1->6D-Glucose + D-Fructose (R03635, EC 3.2.1.26). Catalysed by beta-fructofuranosidase: sacA, ABC3115, ABC3765.
* D-Gal alpha 1->6D-Gal alpha 1->6D-Glucose <=> D-Galactose. D-Gal alpha 1->6D-Gal alpha 1->6D-Glucose + H2O <=> D-Galactose + Melibiose (R05549, EC 3.2.1.22). Catalysed by alpha-galactosidase: melA.
* Raffinose <=> Stachyose. Stachyose + H2O <=> Raffinose + D-Galactose (R03634, EC 3.2.1.22). Catalysed by alpha-galactosidase: melA.
* sn-Glycerol 3-phosphate <=> Glycerone phosphate. sn-Glycerol 3-phosphate + NAD+ <=> Glycerone phosphate + NADH + H+ (R00842, EC 1.1.1.94). Catalysed by glycerol-3-phosphate dehydrogenase (NAD(P)+): gpsA (ABC1878).
* sn-Glycerol 3-phosphate <=> Glycerone phosphate. sn-Glycerol 3-phosphate + NADP+ <=> Glycerone phosphate + NADPH + H+ (R00844, EC 1.1.1.94). Catalysed by glycerol-3-phosphate dehydrogenase (NAD(P)+): gpsA.
* sn-Glycerol 3-phosphate <=> Glycerol. ATP + Glycerol <=> ADP + sn-Glycerol 3-phosphate (R00847, EC 2.7.1.30). Catalysed by glycerol kinase: glpK (ABC1256), glpK (ABC3384).
* sn-Glycerol 3-phosphate <=> Glycerone phosphate. sn-Glycerol 3-phosphate + FAD <=> Glycerone phosphate + FADH2 (R00848, EC 1.1.5.3). Catalysed by glycerol-3-phosphate dehydrogenase: glpD (ABC1257), ABC1498.
* sn-Glycerol 3-phosphate <=> 1-Acyl-sn-glycerol 3-phosphate. Acyl phosphate + sn-Glycerol 3-phosphate <=> 1-Acyl-sn-glycerol 3-phosphate + Orthophosphate (R12241, EC 2.3.1.275). Catalysed by acyl phosphate:glycerol-3-phosphate acyltransferase: ABC1877, ABC3291.
* 1,2-Diacyl-sn-glycerol <=> Phosphatidate. ATP + 1,2-Diacyl-sn-glycerol <=> ADP + Phosphatidate (R02240, EC 2.7.1.107). Catalysed by diacylglycerol kinase (ATP): ABC1099.
* Diglucosyldiacylglycerol <=> Glycerophosphoglycoglycerolipid. Phosphatidylglycerol + Diglucosyldiacylglycerol <=> 1,2-Diacyl-sn-glycerol + Glycerophosphoglycoglycerolipid (R05081, EC 2.7.8.20). Catalysed by lipoteichoic acid synthase: ABC0802, ABC3217, ABC3293.
* 1,2-Diacyl-sn-glycerol <=> 1,2-Diacyl-3-alpha-D-glucosyl-sn-glycerol. UDP-glucose + 1,2-Diacyl-sn-glycerol <=> UDP + 1,2-Diacyl-3-alpha-D-glucosyl-sn-glycerol (R10850, EC 2.4.1.337). Catalysed by 1,2-diacylglycerol 3-alpha-glucosyltransferase: ABC1852.
* alpha-Kojibiosyldiacylglycerol <=> Glycerophosphoglycoglycerolipid. Phosphatidylglycerol + alpha-Kojibiosyldiacylglycerol <=> 1,2-Diacyl-sn-glycerol + Glycerophosphoglycoglycerolipid (R10849, EC 2.7.8.20). Catalysed by lipoteichoic acid synthase: ABC0802, ABC3217, ABC3293.
* N-Acetyl-D-glucosamine 6-phosphate <=> D-Glucosamine 6-phosphate. N-Acetyl-D-glucosamine 6-phosphate + H2O <=> D-Glucosamine 6-phosphate + Acetate (R02059, EC 3.5.1.25). Catalysed by N-acetylglucosamine-6-phosphate deacetylase: nagA (ABC1489).
* N-Acetyl-D-glucosamine 6-phosphate <=> N-Acetyl-D-mannosamine 6-phosphate (R02087, EC 5.1.3.9). Catalysed by N-acylglucosamine-6-phosphate 2-epimerase: ABC0712.
* N-Acetyl-D-glucosamine 6-phosphate <=> N-Acetylmuramic acid 6-phosphate. (R)-Lactate + N-Acetyl-D-glucosamine 6-phosphate <=> N-Acetylmuramic acid 6-phosphate + H2O (R08555, EC 4.2.1.126). Catalysed by N-acetylmuramic acid 6-phosphate etherase: ABC0311.
* Lactosylceramide <=> Globotriaosylceramide. H2O + Globotriaosylceramide <=> D-Galactose + Lactosylceramide (R05961, EC 3.2.1.22). Catalysed by alpha-galactosidase: melA.
* Pectate <=> 4-(4-Deoxy-alpha-D-gluc-4-enuronosyl)-D-galacturonate. Pectate <=> 4-(4-Deoxy-alpha-D-gluc-4-enuronosyl)-D-galacturonate + Pectate (R02361, EC 4.2.2.2). Catalysed by pectate lyase: pelB (ABC0063).
* 5-Dehydro-4-deoxy-D-glucuronate <=> (4S)-4,6-Dihydroxy-2,5-dioxohexanoate (R04383, EC 5.3.1.17). Catalysed by 4-deoxy-L-threo-5-hexosulose-uronate ketol-isomerase: kduI (ABC0994).
* CDP-diacylglycerol <=> Phosphatidylglycerophosphate. CDP-diacylglycerol + sn-Glycerol 3-phosphate <=> CMP + Phosphatidylglycerophosphate (R01801, EC 2.7.8.5). Catalysed by CDP-diacylglycerol---glycerol-3-phosphate 3-phosphatidyltransferase: pgsA (ABC2202).
* Phosphatidylglycerophosphate <=> Phosphatidylglycerol. Phosphatidylglycerophosphate + H2O <=> Phosphatidylglycerol + Orthophosphate (R02029, EC 3.1.3.27). Catalysed by phosphatidylglycerophosphatase: ABC1636.
* Cardiolipin <=> Phosphatidylglycerol. 2 Phosphatidylglycerol <=> Cardiolipin + Glycerol (R07390, EC 2.7.8.-). Catalysed by cardiolipin synthase A/B: ABC1820, ABC3893.
* D-Glucose 6-phosphate <=> D-Glucose. ATP + D-Glucose <=> ADP + D-Glucose 6-phosphate (R00299, EC 2.7.1.2). Catalysed by glucokinase: glcK.
* D-Glucose 6-phosphate <=> D-Fructose 6-phosphate (R00771, EC 5.3.1.9). Catalysed by glucose-6-phosphate isomerase: pgi.
* D-Ornithine <=> 5-Amino-2-oxopentanoic acid. D-Ornithine + 2-Oxo acid <=> 5-Amino-2-oxopentanoic acid + D-Amino acid (R02459, EC 2.6.1.21). Catalysed by D-alanine transaminase: dat.
* Glutathione <=> Cys-Gly. Glutathione + H2O <=> Cys-Gly + L-Glutamate (R00494, EC 3.4.19.13). Catalysed by gamma-glutamyltranspeptidase / glutathione hydrolase: ABC1262.
* Cys-Gly <=> Glycine + L-Cysteine. Cys-Gly + H2O <=> L-Cysteine + Glycine (R00899, EC 3.4.11.1). Catalysed by leucyl aminopeptidase: ABC2920.
* Glutathione <=> (5-L-Glutamyl)-L-amino acid. Glutathione + L-Amino acid <=> Cys-Gly + (5-L-Glutamyl)-L-amino acid (R01262, EC 2.3.2.2). Catalysed by gamma-glutamyltranspeptidase / glutathione hydrolase: ABC1262.
* R-S-Glutathione <=> R-S-Cysteinylglycine. R-S-Glutathione + H2O <=> R-S-Cysteinylglycine + L-Glutamate (R03916, EC 2.3.2.2). Catalysed by gamma-glutamyltranspeptidase / glutathione hydrolase: ABC1262.
* R-S-Cysteinylglycine <=> S-Substituted L-cysteine. R-S-Cysteinylglycine + H2O <=> S-Substituted L-cysteine + Glycine (R04951, EC 3.4.11.1). Catalysed by leucyl aminopeptidase: ABC2920.

The pathway described above: Metabolic pathways - Shouchella clausii
KEGG pathway bcl01100
